Generated by homology with MetaCyc database (JunGeng/Microbiota-D3): homocysteine and cysteine interconversion
Organism: Enterococcus faecalis V583
3 reactions and 3 genes.

- L-cysteine + O-succinyl-L-homoserine <=> L-cystathionine + H+ + succinate in the system. cystathionine gamma-synthase;cystathionine gamma-lyase;O-succinylhomoserine(thiol)-lyase (EC 2.5.1.48), encoded by NP_814082.1.
- L-homocysteine + L-serine <=> L-cystathionine + H2O in the system. cystathionine beta-synthase (EC 4.2.1.22), encoded by NP_814081.1.
- L-cystathionine + H2O => ammonium + L-homocysteine + pyruvate in the system. cystathionine beta-lyase;L-cystathionine beta-lyase (EC 4.4.1.13), encoded by NP_813839.1.